EMBL GEMs Paracoccus yeei FDAARGOS 252: Cofactor and Prosthetic Group Biosynthesis
Organism: Paracoccus yeei FDAARGOS 252
143 reactions and 124 genes.
The model file names no subsystems; reactions are grouped by the subsystem or pathway that their identifiers have in BiGG, VMH, KEGG or MetaCyc, so a group may be only a fragment of its pathway.

1. 4-aminobenzoate synthase, EC 4.1.3.38
   4-amino-4-deoxychorismate -> 4-Aminobenzoate + H+ + Pyruvate  (cytosol)
   Genes: WP_080620719.1

2. Dihydropteroate synthase, EC 2.5.1.15
   4-Aminobenzoate + 6-hydroxymethyl-dihydropterin pyrophosphate -> Dihydropteroate + Diphosphate  (cytosol)
   Genes: WP_080621806.1

3. Dihydrofolate synthase, EC 6.3.2.17
   ATP + Dihydropteroate + L-Glutamate -> ADP + 7,8-Dihydrofolate + H+ + Phosphate  (cytosol)
   Genes: WP_080621865.1

4. Dihydrofolate reductase, EC 1.5.1.3
   7,8-Dihydrofolate + H+ + NADPH <-> NADP+ + 5,6,7,8-Tetrahydrofolate  (cytosol)
   Genes: WP_080622113.1

5. 1-deoxy-D-xylulose 5-phosphate synthase, EC 2.2.1.7
   Glyceraldehyde 3-phosphate + H+ + Pyruvate -> CO2 + 1-deoxy-D-xylulose 5-phosphate  (cytosol)
   Genes: WP_080621109.1

6. 1-deoxy-D-xylulose reductoisomerase, EC 1.1.1.267
   1-deoxy-D-xylulose 5-phosphate + H+ + NADPH -> 2-C-methyl-D-erythritol 4-phosphate + NADP+  (cytosol)
   Genes: WP_080622511.1

7. 2-C-methyl-D-erythritol 4-phosphate cytidylyltransferase, EC 2.7.7.60
   2-C-methyl-D-erythritol 4-phosphate + CTP + H+ -> 4-(cytidine 5'-diphospho)-2-C-methyl-D-erythritol + Diphosphate  (cytosol)

8. 4-(cytidine 5'-diphospho)-2-C-methyl-D-erythritol kinase, EC 2.7.1.148
   4-(cytidine 5'-diphospho)-2-C-methyl-D-erythritol + ATP -> 2-phospho-4-(cytidine 5'-diphospho)-2-C-methyl-D-erythritol + ADP + H+  (cytosol)
   Genes: WP_080621099.1

9. 2-C-methyl-D-erythritol 2,4-cyclodiphosphate synthase, EC 4.6.1.12
   2-phospho-4-(cytidine 5'-diphospho)-2-C-methyl-D-erythritol -> 2-C-methyl-D-erythritol 2,4-cyclodiphosphate + CMP  (cytosol)
   Genes: WP_080620386.1

10. 2C-methyl-D-erythritol 2,4 cyclodiphosphate dehydratase
   2-C-methyl-D-erythritol 2,4-cyclodiphosphate + NADH -> 1-hydroxy-2-methyl-2-(E)-butenyl 4-diphosphate + H2O + NAD+  (cytosol)
   Genes: WP_080620203.1 or WP_080620586.1

11. 1-hydroxy-2-methyl-2-(E)-butenyl 4-diphosphate reductase (dmpp), EC 1.17.1.2
   H+ + 1-hydroxy-2-methyl-2-(E)-butenyl 4-diphosphate + NADH -> Dimethylallyl diphosphate + H2O + NAD+  (cytosol)
   Genes: rpsA [WP_028720289_1] or WP_080622479.1

12. Dimethylallyltranstransferase, EC 2.5.1.1
   Dimethylallyl diphosphate + Isopentenyl diphosphate -> Geranyl diphosphate + Diphosphate  (cytosol)
   Genes: E2975_RS08410 [WP_028718505_1] or WP_080620996.1 or WP_080623243.1

13. Geranyltranstransferase, EC 2.5.1.10
   Geranyl diphosphate + Isopentenyl diphosphate -> Farnesyl diphosphate + Diphosphate  (cytosol)
   Genes: E2975_RS08410 [WP_028718505_1] or WP_080620996.1 or WP_080623243.1 or WP_080623245.1

14. Heme O synthase, EC 2.5.1.-
   Farnesyl diphosphate + H2O + Protoheme -> Heme O + Diphosphate  (cytosol)
   Genes: WP_080621994.1

15. Octaprenyl pyrophosphate synthase, EC 2.5.1.90
   Farnesyl diphosphate + 5 Isopentenyl diphosphate -> All-trans-Octaprenyl diphosphate + 5 Diphosphate  (cytosol)
   Genes: WP_080620996.1

16. 1,4-dihydroxy-2-naphthoate octaprenyltransferase
   1,4-Dihydroxy-2-naphthoate + All-trans-Octaprenyl diphosphate -> 2-Demethylmenaquinone 8 + CO2 + H+ + Diphosphate  (cytosol)

17. S-adenosylmethione:2-demethylmenaquinone methyltransferase
   2-Demethylmenaquinone 8 + S-Adenosyl-L-methionine -> S-Adenosyl-L-homocysteine + H+ + Menaquinone 8  (cytosol)
   Genes: ubiE [WP_028717843_1] or WP_080623144.1

18. L-aspartate oxidase
   L-Aspartate + Menaquinone 8 -> H+ + Iminoaspartate + Menaquinol 8  (cytosol)
   Genes: WP_080623228.1

19. Quinolinate synthase, EC 2.5.1.72
   Dihydroxyacetone phosphate + Iminoaspartate -> 2 H2O + Phosphate + Quinolinate  (cytosol)
   Genes: WP_080623229.1

20. Nicotinate-nucleotide diphosphorylase (carboxylating), EC 2.4.2.19
   2 H+ + 5-Phospho-alpha-D-ribose 1-diphosphate + Quinolinate -> CO2 + Nicotinate D-ribonucleotide + Diphosphate  (cytosol)
   Genes: WP_080623227.1

21. Hydroxybenzoate octaprenyltransferase, EC 2.5.1.39
   4-Hydroxybenzoate + All-trans-Octaprenyl diphosphate -> 3-Octaprenyl-4-hydroxybenzoate + Diphosphate  (cytosol)

22. Octaprenyl-hydroxybenzoate decarboxylase, EC 4.1.1.98
   3-Octaprenyl-4-hydroxybenzoate + H+ -> 2-Octaprenylphenol + CO2  (cytosol)
   Genes: WP_080620302.1 or WP_080620359.1 or (WP_080620302.1 and WP_080620359.1)

23. 2-Octaprenylphenol hydroxylase
   2-Octaprenylphenol + 0.5 O2 -> 2-Octaprenyl-6-hydroxyphenol  (cytosol)
   Genes: WP_080620680.1

24. Undecaprenyl diphosphate synthase, EC 2.5.1, 2.5.1.31, 2.5.1.
   Farnesyl diphosphate + 8 Isopentenyl diphosphate -> 8 Diphosphate + Undecaprenyl diphosphate  (cytosol)
   Genes: uppS [WP_036762400_1]

25. Isopentenyl-diphosphate D-isomerase, EC 5.3.3.2
   Isopentenyl diphosphate <-> Dimethylallyl diphosphate  (cytosol)
   Genes: WP_080623242.1

26. 1-hydroxy-2-methyl-2-(E)-butenyl 4-diphosphate reductase (ipdp), EC 1.17.1.2
   H+ + 1-hydroxy-2-methyl-2-(E)-butenyl 4-diphosphate + NADH -> H2O + Isopentenyl diphosphate + NAD+  (cytosol)
   Genes: rpsA [WP_028720289_1] or WP_080622479.1

27. Pyridoxine 5'-phosphate synthase
   1-deoxy-D-xylulose 5-phosphate + NAD+ + O-Phospho-4-hydroxy-L-threonine -> CO2 + H+ + 2 H2O + NADH + Pyridoxine 5'-phosphate + Phosphate  (cytosol)
   Genes: WP_080622465.1 or (WP_080621100.1 and WP_080622465.1)

28. Pyridoxine 5'-phosphate oxidase, EC 1.4.3.5
   O2 + Pyridoxine 5'-phosphate -> Hydrogen peroxide + Pyridoxal 5'-phosphate  (cytosol)
   Genes: WP_080620501.1 or WP_080622054.1

29. D-alanine transaminase
   D-Alanine + Pyridoxal 5'-phosphate -> Pyridoxamine 5'-phosphate + Pyruvate  (cytosol)
   Genes: WP_080622105.1

30. Hypothetical enyme, EC 3.1.3.74
   H2O + Pyridoxamine 5'-phosphate -> Phosphate + Pyridoxamine  (cytosol)

31. Pyridoxamine kinase, EC 2.7.1.35
   ATP + Pyridoxamine -> ADP + H+ + Pyridoxamine 5'-phosphate  (cytosol)
   Genes: WP_080622148.1

32. Pyridoxamine 5'-phosphate oxidase, EC 1.4.3.5
   H2O + O2 + Pyridoxamine 5'-phosphate -> Hydrogen peroxide + Ammonium + Pyridoxal 5'-phosphate  (cytosol)
   Genes: WP_080620501.1 or WP_080622054.1

33. Alanine transaminase
   L-Alanine + Pyridoxal 5'-phosphate -> Pyridoxamine 5'-phosphate + Pyruvate  (cytosol)
   Genes: WP_080622105.1

34. Thiazole phosphate synthesis
   ATP + L-Cysteine + 1-deoxy-D-xylulose 5-phosphate + L-Tyrosine -> 4-Methyl-5-(2-phosphoethyl)-thiazole + L-Alanine + AMP + CO2 + H+ + H2O + Diphosphate + 4-Hydroxy-benzyl alcohol  (cytosol)
   Genes: WP_080621312.1

35. Thiamine-phosphate diphosphorylase, EC 2.5.1.3
   2-Methyl-4-amino-5-hydroxymethylpyrimidine diphosphate + 4-Methyl-5-(2-phosphoethyl)-thiazole + H+ -> Diphosphate + Thiamin monophosphate  (cytosol)
   Genes: E2975_RS18460 [WP_028719040_1] or WP_080621311.1

36. Thiamine-phosphate kinase, EC 2.7.4.16
   ATP + Thiamin monophosphate -> ADP + Thiamine diphosphate  (cytosol)

37. Thiamin pyrophosphatase, EC 3.6.1.15
   H2O + Thiamine diphosphate -> H+ + Phosphate + Thiamin monophosphate  (cytosol)
   Genes: WP_080622797.1

38. S-adenosylmethione:2-demthylmenaquinole methyltransferase (menaquinone 8), EC 2.1.1.163
   2-Demethylmenaquinol 8 + S-Adenosyl-L-methionine -> S-Adenosyl-L-homocysteine + H+ + Menaquinol 8  (cytosol)
   Genes: ubiE [WP_028717843_1]

39. L-aspartate oxidase
   L-Aspartate + Ubiquinone-8 -> H+ + Iminoaspartate + Ubiquinol-8  (cytosol)
   Genes: WP_080623228.1

40. L-aspartate oxidase, EC 1.5.99
   L-Aspartate + Fumarate -> H+ + Iminoaspartate + Succinate  (cytosol)
   Genes: WP_080623228.1

41. L-aspartate oxidase, EC 1.4.3.16
   L-Aspartate + O2 -> H+ + Hydrogen peroxide + Iminoaspartate  (cytosol)
   Genes: WP_080623228.1

42. Biotin synthase (ala-L producing)
   L-Cysteine + Dethiobiotin -> L-Alanine + Biotin + 2 H+  (cytosol)
   Genes: WP_080620411.1

43. Biotin synthase, EC 2.8.1.6
   Dethiobiotin + 2 Sulfur <-> Biotin + Hydrogen sulfide  (cytosol)

44. Biotin synthase, EC 2.8.1.6
   S-Adenosyl-L-methionine + Dethiobiotin + Sulfur -> Biotin + 5'-Deoxyadenosine + H+ + L-Methionine  (cytosol)
   Genes: WP_080620411.1

45. 5'-deoxyadenosine nuclosidase
   5'-Deoxyadenosine + H2O -> 5'-deoxyribose + Adenine  (cytosol)
   Genes: WP_080621239.1

46. Cyclic pyranopterin monophosphate synthase, EC 4.1.99.18
   GTP + H2O -> Cyclic pyranopterin monophosphate + Diphosphate  (cytosol)
   Genes: (moaC [WP_028718237_1] and WP_080622077.1) or (moaC [WP_028718237_1] and WP_080622253.1)

47. Molybdopterin synthase
   Cyclic pyranopterin monophosphate + Cu2+ + 2 MoaD Protein with thiocarboxylate -> 5 H+ + 2 MoaD Protein with carboxylate + Molybdopterin  (cytosol)
   Genes: moaD [WP_028721193_1] and WP_080621657.1

48. Molybdopterin synthase sulfurylase
   ATP + H+ + MoaD Protein with carboxylate -> MoaD Protein with bound AMP + Diphosphate  (cytosol)
   Genes: WP_080622033.1 or WP_080622829.1

49. MoaD sulfuration (nadh, assumed)
   IscS with bound sulfur + MoaD Protein with bound AMP + NADH -> AMP + IscS sulfur acceptor protein + MoaD Protein with thiocarboxylate + NAD+  (cytosol)

50. ISC Cysteine desulfuration
   L-Cysteine + IscS sulfur acceptor protein -> L-Alanine + IscS with bound sulfur  (cytosol)
   Genes: WP_080620536.1

51. Molybdopterin adenylyltransferase, EC 2.7.7.75
   ATP + H+ + Molybdopterin -> Adenylated molybdopterin + Diphosphate  (cytosol)
   Genes: WP_080620894.1

52. Bis-molybdenum cofactor synthase
   Molybdenum cofactor + Adenylated molybdopterin -> AMP + Bis-molybdenum cofactor + Cu2+  (cytosol)
   Genes: WP_080622044.1

53. Bis-molybdopterin guanine dinucleotide synthase (single GDP)
   Bis-molybdenum cofactor + GTP + H+ -> Bis-molybdopterin mono-guanine dinucleotide + Diphosphate  (cytosol)
   Genes: mobA [WP_028719625_1]

54. Bis-molybdopterin guanine dinucleotide synthase
   Bis-molybdopterin mono-guanine dinucleotide + GTP + H+ -> Bis-molybdopterin guanine dinucleotide + Diphosphate  (cytosol)
   Genes: mobA [WP_028719625_1]

55. Molybdenum cofactor synthase
   2 H+ + Molybdate + Adenylated molybdopterin -> AMP + Cu2+ + H2O + Molybdenum cofactor  (cytosol)
   Genes: WP_080622044.1

56. 3,4-Dihydroxy-2-butanone-4-phosphate synthase, EC 4.1.99.12
   D-Ribulose 5-phosphate -> 3,4-dihydroxy-2-butanone 4-phosphate + Formate + H+  (cytosol)
   Genes: ribB [WP_028718597_1] or WP_080621178.1

57. Riboflavin synthase, EC 2.5.1.78
   4-(1-D-Ribitylamino)-5-aminouracil + 3,4-dihydroxy-2-butanone 4-phosphate -> 6,7-Dimethyl-8-(1-D-ribityl)lumazine + 2 H2O + Phosphate  (cytosol)
   Genes: WP_080622702.1 or (WP_080622702.1 and WP_080622703.1)

58. Riboflavin synthase, EC 2.5.1.9
   2 6,7-Dimethyl-8-(1-D-ribityl)lumazine -> 4-(1-D-Ribitylamino)-5-aminouracil + Riboflavin  (cytosol)
   Genes: WP_080622702.1 or WP_080622703.1 or (WP_080622702.1 and WP_080622703.1)

59. Riboflavin kinase, EC 2.7.1.26
   ATP + Riboflavin -> ADP + FMN + H+  (cytosol)
   Genes: E2975_RS16840 [WP_028720927_1] or WP_080620208.1 or WP_080623279.1

60. FMN adenylyltransferase, EC 2.7.7.2
   ATP + FMN + H+ -> FAD + Diphosphate  (cytosol)
   Genes: E2975_RS16840 [WP_028720927_1] or WP_080620208.1

61. FMN reductase, EC 1.5.1.42
   FMN + H+ + NADH -> Reduced FMN + NAD+  (cytosol)
   Genes: WP_080620052.1 or WP_080620917.1 or WP_080622448.1

62. FMN reductase, EC 1.5.1.39
   FMN + H+ + NADPH -> Reduced FMN + NADP+  (cytosol)
   Genes: WP_080620052.1 or WP_080622448.1

63. Erythrose 4-phosphate dehydrogenase, EC 1.2.1.72
   D-Erythrose 4-phosphate + H2O + NAD+ <-> 4-Phospho-D-erythronate + 2 H+ + NADH  (cytosol)
   Genes: gap [WP_028717801_1]

64. Erythronate 4-phosphate (4per) dehydrogenase, EC 1.1.1.290
   4-Phospho-D-erythronate + NAD+ <-> H+ + NADH + 2-Oxo-3-hydroxy-4-phosphobutanoate  (cytosol)

65. O-Phospho-4-hydroxy-L-threonine:2-oxoglutarate aminotransferase, EC 2.6.1.52
   L-Glutamate + 2-Oxo-3-hydroxy-4-phosphobutanoate <-> 2-Oxoglutarate + O-Phospho-4-hydroxy-L-threonine  (cytosol)

66. 4-Hydroxy-L-threonine synthase, EC 4.2.3.1
   H2O + O-Phospho-4-hydroxy-L-threonine -> 4-Hydroxy-L-threonine + Phosphate  (cytosol)
   Genes: WP_080621998.1

67. 4-Hydroxy-L-threonine kinase, EC 2.7.1
   4-Hydroxy-L-threonine + ATP -> ADP + H+ + O-Phospho-4-hydroxy-L-threonine  (cytosol)

68. FAD reductase, EC 1.5.1.45
   FAD + H+ + NADH -> FADH2 + NAD+  (cytosol)
   Genes: E2975_RS04680 [WP_028720535_1]

69. GDP diphosphokinase, EC 2.7.6.5
   ATP + GDP -> AMP + H+ + Guanosine 3',5'-bis(diphosphate)  (cytosol)
   Genes: WP_080620594.1 or WP_080622323.1

70. Guanosine-3',5'-bis(diphosphate) 3'-diphosphatase, EC 3.1.7.2
   H2O + Guanosine 3',5'-bis(diphosphate) -> GDP + Diphosphate  (cytosol)
   Genes: WP_080620594.1

71. Gamma-glutamylcysteine synthetase, EC 6.3.2.2
   ATP + L-Cysteine + L-Glutamate -> ADP + Gamma-L-Glutamyl-L-cysteine + H+ + Phosphate  (cytosol)

72. Glutathione synthetase, EC 6.3.2.3
   ATP + Gamma-L-Glutamyl-L-cysteine + Glycine -> ADP + Reduced glutathione + H+ + Phosphate  (cytosol)
   Genes: WP_080620455.1

73. Formaldehyde glutathione ligase (spontaneous), EC 4.4.1.22
   Formaldehyde + Reduced glutathione <-> Hydroxymethylglutathione  (cytosol)
   Genes: none (spontaneous)

74. Formaldehyde dehydrogenase, EC 1.1.1, 1.1.1.284
   Hydroxymethylglutathione + NAD+ <-> S-Formylglutathione + H+ + NADH  (cytosol)
   Genes: WP_080621496.1

75. S-Formylglutathione hydralase, EC 3.1.2.12
   S-Formylglutathione + H2O -> Formate + Reduced glutathione + H+  (cytosol)
   Genes: WP_080621307.1

76. Glutathione oxidoreductase, EC 1.8.1.7
   Oxidized glutathione + H+ + NADPH <-> 2 Reduced glutathione + NADP+  (cytosol)
   Genes: WP_080620384.1

77. Glutathione hydralase (periplasmic), EC 3.4.19, 3.4.19.13
   Reduced glutathione + H2O -> Cys-Gly + L-Glutamate  (periplasm)
   Genes: WP_080620936.1

78. GTP cyclohydrolase I, EC 3.5.4.16
   GTP + H2O -> 2-Amino-4-hydroxy-6-(erythro-1,2,3-trihydroxypropyl)dihydropteridine triphosphate + Formate + H+  (cytosol)
   Genes: folE2 [WP_028719413_1]

79. Dihydroneopterin triphosphate pyrophosphatase, EC 3.6.1.67
   2-Amino-4-hydroxy-6-(erythro-1,2,3-trihydroxypropyl)dihydropteridine triphosphate + H2O -> Dihydroneopterin monophosphate + H+ + Diphosphate  (cytosol)
   Genes: WP_028721144.1 or WP_080620752.1 or WP_080621193.1

80. Dihydroneopterin monophosphate dephosphorylase, EC 3.6.1.-
   Dihydroneopterin monophosphate + H2O -> Dihydroneopterin + Phosphate  (cytosol)
   Genes: WP_028721144.1 or WP_080620752.1 or WP_080621193.1

81. Dihydroneopterin aldolase reversible, EC 4.1.2.25
   Dihydroneopterin <-> 6-hydroxymethyl dihydropterin + Glycolaldehyde  (cytosol)
   Genes: fsa [WP_028720730_1] or WP_080621805.1

82. 6-hydroxymethyl-dihydropterin pyrophosphokinase, EC 2.7.6.3
   6-hydroxymethyl dihydropterin + ATP -> 6-hydroxymethyl-dihydropterin pyrophosphate + AMP + H+  (cytosol)

83. GTP cyclohydrolase II (25drapp), EC 3.5.4.25
   GTP + 3 H2O -> 2,5-Diamino-6-(ribosylamino)-4-(3H)-pyrimidinone 5'-phosphate + Formate + 2 H+ + Diphosphate  (cytosol)
   Genes: ribB [WP_028718597_1] or WP_080621178.1

84. Diaminohydroxyphosphoribosylaminopryrimidine deaminase (25drapp), EC 3.5.4.26
   2,5-Diamino-6-(ribosylamino)-4-(3H)-pyrimidinone 5'-phosphate + H+ + H2O -> 5-Amino-6-(5'-phosphoribosylamino)uracil + Ammonium  (cytosol)
   Genes: WP_080622705.1

85. 5-amino-6-(5-phosphoribosylamino)uracil reductase, EC 1.1.1.193
   5-Amino-6-(5'-phosphoribosylamino)uracil + H+ + NADPH -> 5-Amino-6-(5'-phosphoribitylamino)uracil + NADP+  (cytosol)
   Genes: WP_080622705.1

86. Pyrimidine phosphatase, EC 3.1.3.-
   5-Amino-6-(5'-phosphoribitylamino)uracil + H2O -> 4-(1-D-Ribitylamino)-5-aminouracil + Phosphate  (cytosol)

87. GTP diphosphokinase, EC 2.7.6.5
   ATP + GTP -> AMP + Guanosine 3'-diphosphate 5'-triphosphate + H+  (cytosol)
   Genes: WP_080620594.1 or WP_080622323.1

88. Guanosine 3'-diphosphate 5'-triphosphate 3'-diphosphatase, EC 3.1.7.2
   Guanosine 3'-diphosphate 5'-triphosphate + H2O -> GTP + Diphosphate  (cytosol)
   Genes: WP_080620594.1

89. Hydroxymethylpyrimidine kinase (ATP), EC 2.7.1.49
   4-Amino-5-hydroxymethyl-2-methylpyrimidine + ATP -> 4-Amino-2-methyl-5-phosphomethylpyrimidine + ADP + H+  (cytosol)
   Genes: E2975_RS18460 [WP_028719040_1] or WP_080621314.1 or WP_080622148.1

90. Phosphomethylpyrimidine kinase, EC 2.7.4.7
   4-Amino-2-methyl-5-phosphomethylpyrimidine + ATP -> 2-Methyl-4-amino-5-hydroxymethylpyrimidine diphosphate + ADP  (cytosol)
   Genes: E2975_RS18460 [WP_028719040_1] or WP_080621314.1

91. 2-Methyl-4-amino-5-hydroxymethylpyrimidine diphosphatase
   2-Methyl-4-amino-5-hydroxymethylpyrimidine diphosphate + H2O -> 4-Amino-2-methyl-5-phosphomethylpyrimidine + H+ + Phosphate  (cytosol)
   Genes: WP_080622797.1

92. Isochorismate synthase, EC 5.4.4.2
   Chorismate <-> Isochorismate  (cytosol)
   Genes: WP_080621158.1

93. Isochorismatase, EC 3.3.2.1
   H2O + Isochorismate -> 2,3-Dihydro-2,3-dihydroxybenzoate + Pyruvate  (cytosol)
   Genes: WP_080622816.1

94. 2,3-dihydro-2,3-dihydroxybenzoate dehydrogenase, EC 1.3.1.28
   2,3-Dihydro-2,3-dihydroxybenzoate + NAD+ <-> 2,3-Dihydroxybenzoate + H+ + NADH  (cytosol)
   Genes: E2975_RS08875 [WP_028720048_1] or WP_080621159.1

95. 2,3-dihydroxybenzoate adenylate synthase, EC 2.7.7.58
   2,3-Dihydroxybenzoate + ATP + H+ -> (2,3-Dihydroxybenzoyl)adenylate + Diphosphate  (cytosol)

96. Enterochelin synthase
   3 (2,3-Dihydroxybenzoyl)adenylate + 3 L-seryl-AMP -> 6 AMP + Enterochelin + 9 H+  (cytosol)
   Genes: WP_080622972.1

97. Lipoyl(octanoyl) transferase
   H+ + Octanoyl-ACP (n-C8:0ACP) -> Acyl carrier protein + Octanoate (protein bound)  (cytosol)
   Genes: WP_080622899.1

98. Lipoate synthase
   [4Fe-4S] iron-sulfur cluster + 2 S-Adenosyl-L-methionine + H+ + NAD+ + Octanoate (protein bound) -> [2Fe-2S] iron-sulfur cluster + 2 5'-Deoxyadenosine + 2 Fe2+ + Lipoate (protein bound) + 2 L-Methionine + NADH  (cytosol)
   Genes: WP_080622989.1

99. Biotin synthase
   [2Fe-2S] iron-sulfur cluster + S-Adenosyl-L-methionine + Dethiobiotin -> [2Fe-1S] desulfurated iron-sulfur cluster + Biotin + 5'-Deoxyadenosine + H+ + L-Methionine  (cytosol)
   Genes: WP_080620411.1

100. SUF [2Fe-2S] regeneration
   [2Fe-1S] desulfurated iron-sulfur cluster + ATP + H2O + SufBCD scaffold complex + SufSE with bound sulfur -> ADP + 5 H+ + Phosphate + SufBCD with bound [2Fe-2S] cluster + SufSE sulfur acceptor complex  (cytosol)
   Genes: sufC [WP_028717653_1] and WP_080620531.1 and WP_080620533.1 and WP_080620535.1 and WP_080622425.1

101. SUF [2Fe-2S] Synthesis II
   ATP + FADH2 + 2 Fe2+ + H2O + SufBCD with bound [2Fe-2S] cluster + 2 SufSE with bound sulfur -> ADP + FAD + 7 H+ + Phosphate + SufBCD with two bound [2Fe-2S] clusters + 2 SufSE sulfur acceptor complex  (cytosol)

102. SUF [4Fe-4S] Reduction
   FADH2 + 2 H+ + SufBCD with two bound [2Fe-2S] clusters -> FAD + SufBCD with bound [4Fe-4S] cluster  (cytosol)
   Genes: sufC [WP_028717653_1] and WP_080620533.1 and WP_080620535.1

103. SUF [4Fe-4S] Transfer
   4 H+ + SufBCD with bound [4Fe-4S] cluster -> [4Fe-4S] iron-sulfur cluster + SufBCD scaffold complex  (cytosol)
   Genes: sufC [WP_028717653_1] and E2975_RS13980 [WP_028719419_1] and WP_080620533.1 and WP_080620535.1

104. Iron-sulfur cluster damage (peroxide, spontaneous)
   2 [4Fe-4S] iron-sulfur cluster + 2 H+ + Hydrogen peroxide -> 2 [3Fe-4S] damaged iron-sulfur cluster + 2 Fe3+ + 2 H2O  (cytosol)
   Genes: none (spontaneous)

105. Iron-sulfur cluster repair
   [3Fe-4S] damaged iron-sulfur cluster + Fe2+ -> [4Fe-4S] iron-sulfur cluster  (cytosol)
   Genes: WP_080620303.1

106. SUF Cysteine desulfuration
   L-Cysteine + SufSE sulfur acceptor complex -> L-Alanine + SufSE with bound sulfur  (cytosol)
   Genes: WP_080620531.1 and WP_080622425.1

107. SUF [2Fe-2S] Transfer
   4 H+ + SufBCD with bound [2Fe-2S] cluster -> [2Fe-2S] iron-sulfur cluster + SufBCD scaffold complex  (cytosol)
   Genes: sufC [WP_028717653_1] and E2975_RS13980 [WP_028719419_1] and WP_080620533.1 and WP_080620535.1

108. Ferrochelatase, EC 4.99.1.1
   Fe2+ + Protoporphyrin -> 2 H+ + Protoheme  (cytosol)
   Genes: WP_080621605.1

109. Sirohydrochlorin ferrochelatase, EC 4.99.1.4
   Fe2+ + Sirohydrochlorin -> 3 H+ + Siroheme  (cytosol)
   Genes: WP_080622853.1

110. 3-methyl-2-oxobutanoate hydroxymethyltransferase, EC 2.1.2.11
   3-Methyl-2-oxobutanoate + H2O + 5,10-Methylenetetrahydrofolate -> 2-Dehydropantoate + 5,6,7,8-Tetrahydrofolate  (cytosol)
   Genes: panB [WP_028720790_1]

111. 2-dehydropantoate 2-reductase, EC 1.1.1.169
   2-Dehydropantoate + H+ + NADPH -> NADP+ + (R)-Pantoate  (cytosol)
   Genes: WP_080622605.1

112. Pantothenate synthase, EC 6.3.2.1
   Beta-Alanine + ATP + (R)-Pantoate -> AMP + H+ + (R)-Pantothenate + Diphosphate  (cytosol)
   Genes: WP_080620062.1

113. Pantothenate kinase, EC 2.7.1.33
   ATP + (R)-Pantothenate -> D-4'-Phosphopantothenate + ADP + H+  (cytosol)
   Genes: WP_080622087.1

114. Phosphopantothenate-cysteine ligase, EC 6.3.2.5
   D-4'-Phosphopantothenate + CTP + L-Cysteine -> N-((R)-4-Phosphopantothenoyl)-L-cysteine + CMP + H+ + Diphosphate  (cytosol)
   Genes: WP_080620537.1

115. Phosphopantothenoylcysteine decarboxylase, EC 4.1.1.36
   N-((R)-4-Phosphopantothenoyl)-L-cysteine + H+ -> CO2 + Pantetheine 4'-phosphate  (cytosol)
   Genes: WP_080620537.1

116. Pantetheine-phosphate adenylyltransferase, EC 2.7.7.3
   ATP + H+ + Pantetheine 4'-phosphate -> Dephospho-CoA + Diphosphate  (cytosol)
   Genes: coaD [WP_028717811_1]

117. Dephospho-CoA kinase, EC 2.7.1.24
   ATP + Dephospho-CoA -> ADP + CoA + H+  (cytosol)
   Genes: coaE [WP_028719589_1]

118. NAD diphosphatase, EC 3.6.1.9
   H2O + NAD+ -> AMP + 2 H+ + NMN  (cytosol)
   Genes: WP_080622439.1

119. Nicotinamide-nucleotide adenylyltransferase, EC 2.7.7.18
   ATP + H+ + NMN -> NAD+ + Diphosphate  (cytosol)
   Genes: WP_080622714.1

120. NAD kinase, EC 2.7.1.23
   ATP + NAD+ -> ADP + H+ + NADP+  (cytosol)
   Genes: E2975_RS15250 [WP_028718159_1]

121. NAD synthase (nh3), EC 6.3.1.5
   ATP + Deamino-NAD+ + Ammonium -> AMP + H+ + NAD+ + Diphosphate  (cytosol)
   Genes: WP_080621032.1 or WP_080621202.1

122. Nicotinamidase, EC 3.5.1.19
   H2O + Nicotinamide -> Nicotinate + Ammonium  (cytosol)
   Genes: pncA [WP_028718368_1] or WP_080623132.1

123. Nicotinic acid mononucleotide pyrophosphorylase, EC 6.3.4.21
   ATP + H2O + Nicotinate + 5-Phospho-alpha-D-ribose 1-diphosphate -> ADP + Nicotinate D-ribonucleotide + Phosphate + Diphosphate  (cytosol)
   Genes: WP_080621033.1

124. Pyridoxal kinase, EC 2.7.1.35
   ATP + Pyridoxal -> ADP + H+ + Pyridoxal 5'-phosphate  (cytosol)
   Genes: WP_080622148.1

125. Pyridoxine kinase, EC 2.7.1.35
   ATP + Pyridoxine -> ADP + H+ + Pyridoxine 5'-phosphate  (cytosol)
   Genes: WP_080622148.1

126. Ribosylnicotinamide kinase, EC 2.7.1.22
   ATP + N Ribosylnicotinamide C11H15N2O5 -> ADP + H+ + NMN  (cytosol)
   Genes: WP_080621718.1

127. (L-seryl)adenylate synthase
   ATP + H+ + L-Serine <-> Diphosphate + L-seryl-AMP  (cytosol)
   Genes: WP_080621621.1

128. O-succinylbenzoate-CoA synthase, EC 4.2.1.113
   2-Succinyl-6-hydroxy-2,4-cyclohexadiene-1-carboxylate -> H2O + O-Succinylbenzoate  (cytosol)
   Genes: WP_080620295.1

129. O-succinylbenzoate-CoA ligase, EC 6.2.1.26
   ATP + CoA + O-Succinylbenzoate -> AMP + Diphosphate + O-Succinylbenzoyl-CoA  (cytosol)
   Genes: WP_080620171.1 or WP_080621919.1

130. 1,4-dihydroxy-2-napthoyl-CoA synthase
   H+ + O-Succinylbenzoyl-CoA -> 1,4-dihydroxy-2-napthoyl-CoA + H2O  (cytosol)

131. 1,4-dihydroxy-2-napthoyl-CoA thioesterase
   1,4-dihydroxy-2-napthoyl-CoA + H2O -> CoA + 1,4-Dihydroxy-2-naphthoate + H+  (cytosol)
   Genes: WP_080620931.1

132. Coproporphyrinogen oxidase (O2 required), EC 1.3.3.3
   Coproporphyrinogen III + 2 H+ + O2 -> 2 CO2 + 2 H2O + Protoporphyrinogen IX  (cytosol)
   Genes: WP_080620747.1 or WP_080621304.1

133. Protoporphyrinogen oxidase (aerobic), EC 1.3.3.4
   1.5 O2 + Protoporphyrinogen IX -> 3 H2O + Protoporphyrin  (cytosol)
   Genes: hemJ [WP_028719608_1] or WP_080622463.1

134. Oxygen Independent coproporphyrinogen-III oxidase, EC 1.3.99.22
   2 S-Adenosyl-L-methionine + Coproporphyrinogen III -> 2 CO2 + 2 5'-Deoxyadenosine + 2 L-Methionine + Protoporphyrinogen IX  (cytosol)
   Genes: WP_080620755.1 or WP_080621304.1

135. Glutamate-1-semialdehyde aminotransferase, EC 5.4.3.8
   L-Glutamate 1-semialdehyde <-> 5-Amino-4-oxopentanoate  (cytosol)

136. Porphobilinogen synthase, EC 4.2.1.24
   2 5-Amino-4-oxopentanoate -> H+ + 2 H2O + Porphobilinogen  (cytosol)
   Genes: WP_080620820.1

137. Hydroxymethylbilane synthase, EC 4.3.1.8
   H2O + 4 Porphobilinogen -> Hydroxymethylbilane + 4 Ammonium  (cytosol)
   Genes: WP_080622935.1

138. Uroporphyrinogen-III synthase, EC 4.2.1.75
   Hydroxymethylbilane -> H2O + Uroporphyrinogen III  (cytosol)
   Genes: WP_080622853.1

139. Uroporphyrinogen methyltransferase, EC 2.1.1.107
   2 S-Adenosyl-L-methionine + Uroporphyrinogen III -> 2 S-Adenosyl-L-homocysteine + Dihydrosirohydrochlorin + H+  (cytosol)
   Genes: WP_080622853.1

140. Sirohydrochlorin dehydrogenase (NAD), EC 1.3.1.76
   Dihydrosirohydrochlorin + NAD+ -> H+ + NADH + Sirohydrochlorin  (cytosol)
   Genes: WP_080622853.1

141. Uroporphyrinogen decarboxylase (uroporphyrinogen III), EC 4.1.1.37
   4 H+ + Uroporphyrinogen III -> 4 CO2 + Coproporphyrinogen III  (cytosol)
   Genes: hemE [WP_028721104_1]

142. Glutamyl-tRNA reductase, EC 1.2.1.70
   L-Glutamyl-tRNA(Glu) + H+ + NADPH -> L-Glutamate 1-semialdehyde + NADP+ + TRNA (Glu)  (cytosol)

143. Glutamyl-tRNA synthetase, EC 6.1.1.24
   ATP + L-Glutamate + TRNA (Glu) -> AMP + L-Glutamyl-tRNA(Glu) + Diphosphate  (cytosol)
   Genes: WP_080620631.1